Path2Models BMID000000141982: Phenylalanine, tyrosine and tryptophan biosynthesis
Organism: Wolinella succinogenes (strain ATCC 29543 / DSM 1740 / LMG 7466 / NCTC 11488 / FDC 602W)
29 reactions and 19 genes.
The model assigns no subsystems; reactions are grouped by the KEGG pathway of their KEGG reaction, so a group may be only a fragment of its pathway. Arrows are two-way because the pipeline did not curate directions.

1. L-serine hydro-lyase [adding 1-C-(indol-3-yl)glycerol 3-phosphate; L-tryptophan and glyceraldehyde-3-phosphate-forming], EC 4.2.1.20
   H2O + D-glyceraldehyde 3-phosphate + L-tryptophan zwitterion <=> L-serine + (1S,2R)-1-C-(indol-3-yl)glycerol 3-phosphate(2-)  (intracellular)
   Genes: WS0719 or WS1351 or WS1827

2. (1S,2R)-1-C-(indol-3-yl)glycerol 3-phosphate D-glyceraldehyde-3-phosphate-lyase, EC 4.1.2.8, 4.2.1.20
   indole + D-glyceraldehyde 3-phosphate <=> (1S,2R)-1-C-(indol-3-yl)glycerol 3-phosphate(2-)  (intracellular)
   Genes: WS1827

3. 1-(2-Carboxyphenylamino)-1-deoxy-D-ribulose-5-phosphate carboxy-lyase(cyclizing), EC 4.1.1.48
   H(+) + 1-(2-carboxylatophenylamino)-1-deoxy-D-ribulose 5-phosphate(3-) <=> CO(2) + H2O + (1S,2R)-1-C-(indol-3-yl)glycerol 3-phosphate(2-)  (intracellular)
   Genes: WS1912

4. prephenate hydro-lyase (decarboxylating; phenylpyruvate-forming), EC 1.3.1.12, 4.2.1.51, 4.2.1.91
   H(+) + prephenate <=> CO(2) + H2O + keto-phenylpyruvate  (intracellular)
   Genes: WS0332

5. L-arogenate hydro-lyase (decarboxylating; L-phenylalanine-forming), EC 4.2.1.51, 4.2.1.91
   H(+) + L-arogenate(1-) <=> CO(2) + H2O + L-phenylalanine  (intracellular)
   Genes: WS0332

6. Prephenate:NAD+ oxidoreductase(decarboxylating), EC 1.3.1.12, 1.3.1.43, 1.3.1.52
   prephenate + NAD(+) <=> NADH(2-) + CO(2) + 3-(4-hydroxyphenyl)pyruvate  (intracellular)
   Genes: WS0348

7. L-tyrosine:2-oxoglutarate aminotransferase, EC 2.6.1.1, 2.6.1.5, 2.6.1.57, 2.6.1.9
   2-oxoglutarate + L-tyrosine zwitterion <=> 3-(4-hydroxyphenyl)pyruvate + L-glutamate  (intracellular)
   Genes: WS0310 or WS2000

8. Prephenate:NADP+ oxidoreductase(decarboxylating), EC 1.3.1.13, 1.3.1.43
   CO(2) + 3-(4-hydroxyphenyl)pyruvate + NADPH <=> NADP(+) + prephenate  (intracellular)
   Genes: WS0348

9. Shikimate:NADP+ 3-oxidoreductase, EC 1.1.1.25, 1.1.1.282
   H(+) + NADPH + 3-Dehydroshikimate <=> NADP(+) + shikimate  (intracellular)
   Genes: WS2168

10. ATP:shikimate 3-phosphotransferase, EC 2.7.1.71
   H(+) + 3-phosphoshikimate + ADP <=> ATP + shikimate  (intracellular)
   Genes: WS1497

11. Shikimate:pyrroloquinoline-quinone 3-oxidoreductase, EC 1.1.5.8, 1.1.99.25
   3-Dehydroshikimate + pyrroloquinoline quinol(3-) <=> pyrroloquinoline quinone + shikimate  (intracellular)
   Genes: WS2168

12. shikimate:NAD+ 3-oxidoreductase, EC 1.1.1.-, 1.1.1.25, 1.1.1.282
   H(+) + NADH(2-) + 3-Dehydroshikimate <=> shikimate + NAD(+)  (intracellular)
   Genes: WS2168

13. L-phenylalanine:NAD+ oxidoreductase (deaminating), EC 1.4.1.20, 1.4.1.9
   H2O + NAD(+) + L-phenylalanine <=> H(+) + NADH(2-) + NH4(+) + keto-phenylpyruvate  (intracellular)
   Genes: WS0310 or WS2000

14. chorismate pyruvate-lyase (amino-accepting; anthranilate-forming), EC 4.1.3.27
   H(+) + anthranilate + H2O + pyruvate <=> NH4(+) + chorismate(2-)  (intracellular)
   Genes: WS0088 or WS2172

15. 5-O-(1-Carboxyvinyl)-3-phosphoshikimate phosphate-lyase (chorismate-forming), EC 4.2.3.5
   chorismate(2-) + phosphate <=> 5-O-(1-carboxylatovinyl)-3-phosphonatoshikimate  (intracellular)
   Genes: WS1897

16. Phosphoenolpyruvate:3-phosphoshikimate 5-O-(1-carboxyvinyl)-transferase, EC 2.5.1.19
   3-phosphoshikimate + phosphoenolpyruvate <=> 5-O-(1-carboxylatovinyl)-3-phosphonatoshikimate + phosphate  (intracellular)
   Genes: WS1309

17. Chorismate pyruvate-lyase (amino-accepting), EC 4.1.3.27
   H(+) + anthranilate + pyruvate + L-glutamate <=> chorismate(2-) + L-glutamine zwitterion  (intracellular)
   Genes: WS0088 or WS2172

18. Chorismate pyruvatemutase, EC 5.4.99.5
   chorismate(2-) <=> prephenate  (intracellular)
   Genes: WS0332

19. L-Phenylalanine:oxygen oxidoreductase (deaminating), EC 1.4.3.2
   H2O + dioxygen + L-phenylalanine <=> NH4(+) + keto-phenylpyruvate + hydrogen peroxide  (intracellular)
   Genes: WS0310 or WS2000

20. L-Tyrosine:oxygen oxidoreductase (deaminating), EC 1.4.3.2
   H(+) + H2O + dioxygen + L-tyrosine zwitterion <=> H(+) + NH4(+) + 3-(4-hydroxyphenyl)pyruvate + hydrogen peroxide  (intracellular)
   Genes: WS0310 or WS2000

21. L-tyrosine:pyruvate aminotransferase, EC 2.6.1.58
   pyruvate + L-tyrosine zwitterion <=> 3-(4-hydroxyphenyl)pyruvate + L-alanine zwitterion  (intracellular)
   Genes: WS0310 or WS2000

22. L-phenylalanine:pyruvate aminotransferase, EC 2.6.1.58
   pyruvate + L-phenylalanine <=> keto-phenylpyruvate + L-alanine zwitterion  (intracellular)
   Genes: WS0310 or WS2000

23. L-Phenylalanine:2-oxoglutarate aminotransferase, EC 2.6.1.1, 2.6.1.24, 2.6.1.42, 2.6.1.5, 2.6.1.57, 2.6.1.58, 2.6.1.60, 2.6.1.7, 2.6.1.9
   2-oxoglutarate + L-phenylalanine <=> keto-phenylpyruvate + L-glutamate  (intracellular)
   Genes: WS2000 or WS0310

24. L-serine hydro-lyase (adding indole; L-tryptophan-forming), EC 4.2.1.122, 4.2.1.20
   H2O + L-tryptophan zwitterion <=> indole + L-serine  (intracellular)
   Genes: WS0719 or WS1351 or WS1827

25. Phosphoenolpyruvate:D-erythrose-4-phosphate C-(1-carboxyvinyl)transferase (phosphate hydrolysing, 2-carboxy-2-oxoethyl-forming), EC 2.5.1.54, 4.1.2.15
   H2O + D-erythrose 4-phosphate(2-) + phosphoenolpyruvate <=> 7-phospho-2-dehydro-3-deoxy-D-arabino-heptonate + phosphate  (intracellular)
   Genes: WS1452

26. 2-Dehydro-3-deoxy-D-arabino-heptonate 7-phosphate phosphate-lyase (cyclyzing), EC 4.2.3.4, 4.6.1.3
   (-)-3-dehydroquinate + phosphate <=> 7-phospho-2-dehydro-3-deoxy-D-arabino-heptonate  (intracellular)
   Genes: WS1517

27. N-(5-Phospho-D-ribosyl)anthranilate:pyrophosphate phosphoribosyl-transferase, EC 2.4.2.18
   anthranilate + 5-phosphoribosyl diphosphate <=> diphosphate(3-) + N-(5-phosphonato-beta-D-ribosyl)anthranilate  (intracellular)
   Genes: WS2097

28. N-(5-Phospho-beta-D-ribosyl)anthranilate ketol-isomerase, EC 5.3.1.24
   N-(5-phosphonato-beta-D-ribosyl)anthranilate <=> 1-(2-carboxylatophenylamino)-1-deoxy-D-ribulose 5-phosphate(3-)  (intracellular)
   Genes: WS0220

29. 3-Dehydroquinate hydro-lyase, EC 4.2.1.10
   H2O + 3-Dehydroshikimate <=> (-)-3-dehydroquinate  (intracellular)
   Genes: WS1645